One subsystem of AGORA2 Enterococcus faecium LCT EF90, a genome-scale metabolic model of Enterococcus faecium LCT EF90, version 2.01: 9 reactions and 10 genes.

1. 4-(cytidine 5-diphospho)-2-C-methyl-D-erythritol kinase, EC 2.7.1.148
   4-(cytidine 5-diphospho)-2-C-methyl-D-erythritol + ATP -> 2-phospho-4-(cytidine 5-diphospho)-2-C-methyl-D-erythritol + ADP + H+  (cytosol)
   Genes: W75_RS0106220

2. geranylgeranyltranstransferase, EC 2.5.1.81
   2-trans,6-trans,10-trans-geranylgeranyl diphosphate(3-) + Isopentenyl diphosphate -> all-trans-Pentaprenyl diphosphate + Diphosphate  (cytosol)
   Genes: W75_RS0105795 or W75_RS0105790

3. trans-pentaprenyltranstransferase, EC 2.5.1.90
   Isopentenyl diphosphate + all-trans-Pentaprenyl diphosphate -> all-trans-Hexaprenyl diphosphate + Diphosphate  (cytosol)
   Genes: W75_RS0105795 or W75_RS0105790

4. trans-hexaprenyltranstransferase, EC 2.5.1.30
   all-trans-Hexaprenyl diphosphate + Isopentenyl diphosphate -> all-trans-Heptaprenyl diphosphate + Diphosphate  (cytosol)
   Genes: W75_RS0105795 and W75_RS0105790

5. all-trans-Heptaprenyltransferase, EC 2.5.1.90
   all-trans-Heptaprenyl diphosphate + Isopentenyl diphosphate -> all-trans-Octaprenyl diphosphate + Diphosphate  (cytosol)

6. dimethylallyl-diphosphate:leachianone-G 2-dimethylallyltransferase
   Dimethylallyl diphosphate + Leachianone G <-> Diphosphate + Sophoraflavanone G  (cytosol)
   Genes: W75_RS0112860

7. dimethylallyl-diphosphate:naringenin 8-dimethylallyltransferase
   Dimethylallyl diphosphate + Naringenin <-> Flavaprenin + Diphosphate  (cytosol)
   Genes: W75_RS0105760 or WP_002329784.1

8. S-prenyl-L-cysteine:oxygen oxidoreductase
   H2O + O2 + Prenyl-L-cysteine -> L-cysteine + Hydrogen peroxide + Prenal  (cytosol)
   Genes: WP_002296391.1 or msrA [WP_002288397.1] or WP_002336094.1 or WP_002336174.1

9. prenyl transferase, EC 2.5.1.30
   Farnesyl diphosphate + 4 Isopentenyl diphosphate -> all-trans-Heptaprenyl diphosphate + 4 Diphosphate  (cytosol)

Genes: W75_RS0106220, W75_RS0105795, W75_RS0105790, W75_RS0112860, W75_RS0105760, WP_002329784.1, WP_002296391.1, msrA, WP_002336094.1, WP_002336174.1

Subsystem: Terpenoid backbone biosynthesis